Path2Models BMID000000140369: Propanoate metabolism
Organism: Photobacterium profundum SS9
20 reactions and 24 genes.
The model assigns no subsystems; reactions are grouped by the KEGG pathway of their KEGG reaction, so a group may be only a fragment of its pathway. Arrows are two-way because the pipeline did not curate directions.

1. Acetyl-CoA:acetyl-CoA C-acetyltransferase (MNXR341_i), EC 2.3.1.16, 2.3.1.9
   CoA + acetoacetyl-CoA(4-) ⇌ 2 acetyl-CoA(4-)  (intracellular)
   Genes: PBPRB1112 or PBPRB1840

2. 3-Oxopropanoate:NAD+ oxidoreductase (decarboxylating, CoA-acetylating) (MNXR3607_i), EC 1.2.1.-, 1.2.1.18, 1.2.1.27
   CoA + 3-oxopropanoate + NAD(+) ⇌ NADH(2-) + CO(2) + acetyl-CoA(4-)  (intracellular)
   Genes: PBPRB0478 or PBPRB1111

3. 3-Oxopropanoate:NADP+ oxidoreductase (decarboxylating, CoA-acetylating) (MNXR5704_i), EC 1.2.1.-, 1.2.1.18
   CO(2) + acetyl-CoA(4-) + NADPH ⇌ CoA + 3-oxopropanoate + NADP(+)  (intracellular)
   Genes: PBPRB0478 or PBPRB1111

4. 3-oxopropanoate:NADP+ oxidoreductase (CoA-malonylating) (MNXR8994_i), EC 1.2.1.-, 1.2.1.18, 1.2.1.75
   H(+) + malonyl-CoA(5-) + NADPH ⇌ CoA + 3-oxopropanoate + NADP(+)  (intracellular)
   Genes: PBPRB0478 or PBPRB1111

5. Acetyl-CoA:carbon-dioxide ligase (ADP-forming) (MNXR358_i), EC 6.4.1.2
   H(+) + malonyl-CoA(5-) + ADP + phosphate ⇌ acetyl-CoA(4-) + ATP + bicarbonate  (intracellular)
   Genes: PBPRA2652 or PBPRA2952 or PBPRA3405 or PBPRA3406

6. (S)-Methylmalonate semialdehyde:NAD+ oxidoreductase (CoA-propanoylating) (MNXR3609_i), EC 1.2.1.27
   CoA + NAD(+) + (S)-methylmalonate semialdehyde ⇌ NADH(2-) + CO(2) + propionyl-CoA(4-)  (intracellular)
   Genes: PBPRB0478 or PBPRB1111

7. 3-Oxopropanoate:NAD+ oxidoreductase (decarboxylating, CoA-acetylating) (MNXR15324_i), EC 1.2.1.18
   H(+) + NADH(2-) + (R)-methylmalonyl-CoA(5-) ⇌ CoA + NAD(+) + (S)-methylmalonate semialdehyde  (intracellular)
   Genes: PBPRB0478 or PBPRB1111

8. propanoyl-CoA:phosphate propanoyltransferase (MNXR4501_i), EC 2.3.1.8, 2.3.1.n10
   CoA + propanoyl phosphate ⇌ propionyl-CoA(4-) + phosphate  (intracellular)
   Genes: PBPRA2799

9. propanoyl-CoA:formate C-propanoyltransferase (MNXR3938_i), EC 2.3.1.54
   formate + propionyl-CoA(4-) ⇌ CoA + 2-oxobutanoate  (intracellular)
   Genes: PBPRA2750

10. Propionyladenylate:CoA propionyltransferase (MNXR5630_i), EC 6.2.1.1, 6.2.1.17
   H(+) + AMP + propionyl-CoA(4-) ⇌ CoA + propanoyl-AMP(1-)  (intracellular)
   Genes: PBPRB0238 or PBPRA3403

11. ATP:propanoate adenylyltransferase (MNXR5887_i), EC 2.8.3.1, 6.2.1.1, 6.2.1.17
   H(+) + ATP + propionate ⇌ diphosphate(3-) + propanoyl-AMP(1-)  (intracellular)
   Genes: PBPRB0238 or PBPRA3403

12. propanoyl-CoA:oxaloacetate C-propanoyltransferase (thioester-hydrolysing, 1-carboxyethyl-forming) (MNXR3444_i), EC 2.3.3.5, 4.1.3.31
   H2O + oxaloacetate + propionyl-CoA(4-) ⇌ H(+) + (2R,3S)-2-methylcitrate + CoA  (intracellular)
   Genes: PBPRA1247 or PBPRB0236

13. 2-Hydroxybutane-1,2,3-tricarboxylate hydro-lyase (MNXR3440_i), EC 4.2.1.79
   (2R,3S)-2-methylcitrate ⇌ (Z)-but-2-ene-1,2,3-tricarboxylate + H2O  (intracellular)
   Genes: PBPRB0237

14. (2S,3R)-3-Hydroxybutane-1,2,3-tricarboxylate hydro-lyase (MNXR3548_i), EC 4.2.1.99
   (2S,3R)-3-hydroxybutane-1,2,3-tricarboxylate ⇌ (Z)-but-2-ene-1,2,3-tricarboxylate + H2O  (intracellular)
   Genes: PBPRA3191

15. 3-Hydroxypropionyl-CoA hydro-lyase (MNXR4458_i), EC 4.2.1.116, 4.2.1.17
   H2O + acryloyl-CoA(4-) ⇌ 3-hydroxypropanoyl-CoA(4-)  (intracellular)
   Genes: PBPRA0064 or PBPRA0962

16. glycerone-phosphate phosphate-lyase (methylglyoxal-forming) (MNXR3520_i), EC 4.2.3.3
   methylglyoxal + phosphate ⇌ glycerone phosphate  (intracellular)
   Genes: PBPRA1230

17. ATP:propanoate phosphotransferase (MNXR4375_i), EC 2.7.2.1, 2.7.2.15
   ATP + propionate ⇌ propanoyl phosphate + ADP  (intracellular)
   Genes: PBPRA2798 or PBPRB0074

18. Succinate:CoA ligase (ADP-forming) (MNXR4958_i), EC 6.2.1.4, 6.2.1.5
   ADP + phosphate + succinyl-CoA(5-) ⇌ CoA + succinate(2-) + ATP  (intracellular)
   Genes: PBPRA1050 or PBPRA1051

19. (2S,3R)-3-hydroxybutane-1,2,3-tricarboxylate pyruvate-lyase (succinate-forming) (MNXR3442_i), EC 4.1.3.30
   pyruvate + succinate(2-) ⇌ (2S,3R)-3-hydroxybutane-1,2,3-tricarboxylate  (intracellular)
   Genes: PBPRB0235

20. Succinate:CoA ligase (GDP-forming) (MNXR55927_i), EC 6.2.1.4
   H(+) + CoA + succinate(2-) + GTP ⇌ GDP(2-) + phosphate + succinyl-CoA(5-)  (intracellular)
   Genes: PBPRA1050 or PBPRA1051